One subsystem of model_project_jg_please_work (BioSystemsUM/biomeneco), a genome-scale metabolic model of an organism or community that the file does not name: 21 reactions and 18 genes.

- (2R)-3-Sulfolactate + NAD+ <-> 3-Sulfopyruvate + NADH + H+ in the inlasmic. (2R)-3-Sulfolactate + NAD+ <=> 3-Sulfopyruvate + NADH + H+ (EC 1.1.1.37, 1.1.1.337), encoded by WP_010873697.1.
- L-Cysteate + 2-Oxoglutarate <-> 3-Sulfopyruvate + L-Glutamate in the inlasmic. L-Cysteate + 2-Oxoglutarate <=> 3-Sulfopyruvate + L-Glutamate (EC 2.6.1.1), encoded by WP_010873487.1.
- 4-Methylthio-2-oxobutanoic acid + L-Glutamate <-> L-Methionine + 2-Oxoglutarate in the inlasmic. 4-Methylthio-2-oxobutanoic acid + L-Glutamate <=> L-Methionine + 2-Oxoglutarate (EC 2.6.1.57, 2.6.1.5), encoded by WP_228670064.1.
- (S)-2-Aminobutanoate + 2-Oxoglutarate <-> 2-Oxobutanoate + L-Glutamate in the inlasmic. (S)-2-Aminobutanoate + 2-Oxoglutarate <=> 2-Oxobutanoate + L-Glutamate (EC 2.6.1.42), encoded by WP_010874016.1.
- 3-Sulfino-L-alanine + 2-Oxoglutarate <-> 3-Sulfinylpyruvate + L-Glutamate in the inlasmic. 3-Sulfino-L-alanine + 2-Oxoglutarate <=> 3-Sulfinylpyruvate + L-Glutamate (EC 2.6.1.1), encoded by WP_010873487.1.
- L-Cysteine + 2-Oxoglutarate <-> Mercaptopyruvate + L-Glutamate in the inlasmic. L-Cysteine + 2-Oxoglutarate <=> Mercaptopyruvate + L-Glutamate (EC 2.6.1.1, 2.6.1.3), encoded by WP_010873487.1.
- L-Cysteine + 2-Oxoglutarate + H+ <-> Mercaptopyruvate + Glutamate in the inlasmic. L-Cysteine + 2-Oxoglutarate <=> Mercaptopyruvate + Glutamate (EC 2.6.1.1), encoded by WP_010873487.1.
- L-Methionine + ATP + H2O -> Diphosphate + S-Adenosyl-L-methionine + Orthophosphate in the inlasmic. ATP + H2O + L-Methionine => Orthophosphate + Diphosphate + S-Adenosyl-L-methionine (EC 2.5.1.6), encoded by WP_010871517.1.
- L-Homocysteine + 5-Methyltetrahydrofolate <-> L-Methionine + Tetrahydrofolate in the inlasmic. L-Homocysteine + 5-Methyltetrahydrofolate <=> L-Methionine + Tetrahydrofolate (EC 2.1.1.13), encoded by WP_010873665.1.
- L-Serine + Acetyl-CoA <-> O-Acetyl-L-serine + CoA in the inlasmic. L-Serine + Acetyl-CoA <=> O-Acetyl-L-serine + CoA (EC 2.3.1.30), encoded by WP_010872790.1.
- O-Acetyl-L-serine + Hydrogen sulfide -> L-Cysteine + Acetate in the inlasmic. O-Acetyl-L-serine + Hydrogen sulfide => L-Cysteine + Acetate (EC 2.5.1.65, 2.5.1.47), encoded by WP_014407087.1 or WP_010871292.1.
- L-Homoserine + NADP+ <-> NADPH + L-Aspartate 4-semialdehyde + H+ in the inlasmic. L-Homoserine + NADP+ <=> L-Aspartate 4-semialdehyde + NADPH + H+ (EC 1.1.1.3), encoded by WP_010873552.1.
- L-Aspartate 4-semialdehyde + 2 Reduced ferredoxin + 2 H+ + Hydrogen sulfide <-> L-Homocysteine + 2 Oxidized ferredoxin + H2O in the inlasmic. Hydrogen sulfide + L-Aspartate 4-semialdehyde + 2 Reduced ferredoxin + 2 H+ <=> L-Homocysteine + H2O + 2 Oxidized ferredoxin (EC 2.8.1.16), encoded by WP_010871607.1.
- H2O + S-Adenosyl-L-homocysteine <-> Adenosine + L-Homocysteine in the inlasmic. S-Adenosyl-L-homocysteine + H2O <=> Adenosine + L-Homocysteine (EC 3.3.1.1), encoded by WP_010872704.1.
- NADP+ + L-Aspartate 4-semialdehyde + Orthophosphate <-> NADPH + H+ + 4-Phospho-L-aspartate in the inlasmic. L-Aspartate 4-semialdehyde + Orthophosphate + NADP+ <=> 4-Phospho-L-aspartate + NADPH + H+ (EC 1.2.1.11), encoded by WP_010874092.1.
- L-Aspartate + ATP <-> ADP + 4-Phospho-L-aspartate in the inlasmic. ATP + L-Aspartate <=> ADP + 4-Phospho-L-aspartate (EC 2.7.2.4), encoded by WP_010874158.1.
- L-Homoserine + NAD+ <-> L-Aspartate 4-semialdehyde + NADH + H+ in the inlasmic. L-Homoserine + NAD+ <=> L-Aspartate 4-semialdehyde + NADH + H+ (EC 1.1.1.3), encoded by WP_010873552.1.
- O-Phospho-L-serine + H+ + Hydrogen sulfide -> L-Cysteine + Orthophosphate in the inlasmic. O-Phospho-L-serine + Hydrogen sulfide => L-Cysteine + Orthophosphate (EC 2.5.1.65, 2.5.1.47), encoded by WP_014407087.1 or WP_010871292.1.
- S-Methyl-5-thio-D-ribose 1-phosphate <-> S-Methyl-5-thio-D-ribulose 1-phosphate in the inlasmic. S-Methyl-5-thio-D-ribose 1-phosphate <=> S-Methyl-5-thio-D-ribulose 1-phosphate (EC 5.3.1.23), encoded by WP_010873223.1.
- Glycine + ATP + gamma-L-Glutamyl-L-2-aminobutyrate <-> ADP + Orthophosphate + Ophthalmate + H+ in the inlasmic. ATP + gamma-L-Glutamyl-L-2-aminobutyrate + Glycine <=> ADP + Orthophosphate + Ophthalmate (EC 6.3.2.3), encoded by WP_010872163.1.
- NAD+ + 3-Phospho-D-glycerate <-> 3-Phosphonooxypyruvate + NADH + H+ in the inlasmic. 3-Phospho-D-glycerate + NAD+ <=> 3-Phosphonooxypyruvate + NADH + H+ (EC 1.1.1.95), encoded by WP_010872684.1 or WP_010872507.1.

Genes: WP_010871607.1, WP_010871517.1, WP_010874092.1, WP_014407087.1, WP_010871292.1, WP_010873697.1, WP_010873665.1, WP_010872790.1, WP_010873552.1, WP_010873223.1, WP_228670064.1, WP_010874016.1, WP_010872163.1, WP_010872704.1, WP_010872684.1, WP_010872507.1, WP_010873487.1, WP_010874158.1

Subsystem: Cysteine and methionine metabolism